One subsystem of AGORA2 Streptococcus agalactiae CCUG 49072, a genome-scale metabolic model of Streptococcus agalactiae CCUG 49072, version 2.01: 18 reactions and 3 genes.

1. Hydrolysis of L-alanyl-L-aspartate, EC 3.4.11.23
   L-alanyl-L-aspartate + Water <-> L-alanine + L-aspartate  (cytosol)
   Genes: (SAG0077_RS112525 or QOR44_RS04050) or SAG0077_RS117160

2. Hydrolysis of L-alanyl-L-glutamine, EC 3.4.11.23
   L-alanyl-L-glutamine + Water <-> L-alanine + L-glutamine  (cytosol)
   Genes: (SAG0077_RS112525 or QOR44_RS04050) or SAG0077_RS117160

3. Hydrolysis of L-alanyl-L-glutamate, EC 3.4.11.23
   L-alanyl-L-glutamate + Water <-> L-alanine + L-glutamate  (cytosol)
   Genes: (SAG0077_RS112525 or QOR44_RS04050) or SAG0077_RS117160

4. Hydrolysis of L-alanylglycine, EC 3.4.11.23
   L-alanylglycine + Water <-> L-alanine + Glycine  (cytosol)
   Genes: (QOR44_RS04050 or SAG0077_RS112525) or SAG0077_RS117160

5. Hydrolysis of L-alanyl-L-histidine, EC 3.4.11.23
   L-alanyl-L-histidine + Water <-> L-alanine + L-histidine  (cytosol)
   Genes: (SAG0077_RS112525 or QOR44_RS04050) or SAG0077_RS117160

6. Hydrolysis of L-alanyl-L-leucine, EC 3.4.11.23
   L-alanyl-L-leucine + Water <-> L-alanine + L-leucine  (cytosol)
   Genes: (SAG0077_RS112525 or QOR44_RS04050) or SAG0077_RS117160

7. Hydrolysis of L-alanyl-L-threonine, EC 3.4.11.23
   L-alanyl-L-threonine + Water <-> L-alanine + L-threonine  (cytosol)
   Genes: (SAG0077_RS112525 or QOR44_RS04050) or SAG0077_RS117160

8. Hydrolysis of L-methionyl-L-alanine, EC 3.4.11.23
   Water + L-methionyl-L-alanine <-> L-alanine + L-methionine  (cytosol)
   Genes: (QOR44_RS04050 or SAG0077_RS112525) or SAG0077_RS117160

9. Hydrolysis of Glycyl-L-methionine, EC 3.4.11.23
   Glycyl-L-methionine + Water <-> Glycine + L-methionine  (cytosol)
   Genes: (QOR44_RS04050 or SAG0077_RS112525) or SAG0077_RS117160

10. Hydrolysis of Glycyl-L-asparagine, EC 3.4.11.23
   Glycyl-L-asparagine + Water <-> L-asparagine + Glycine  (cytosol)
   Genes: (QOR44_RS04050 or SAG0077_RS112525) or SAG0077_RS117160

11. Hydrolysis of Glycyl-L-aspartate, EC 3.4.11.23
   Glycyl-L-aspartate + Water <-> L-aspartate + Glycine  (cytosol)
   Genes: (QOR44_RS04050 or SAG0077_RS112525) or SAG0077_RS117160

12. Hydrolysis of Glycyl-L-glutamine, EC 3.4.11.23
   Glycyl-L-glutamine + Water <-> L-glutamine + Glycine  (cytosol)
   Genes: (SAG0077_RS112525 or QOR44_RS04050) or SAG0077_RS117160

13. Hydrolysis of Glycyl-L-glutamate, EC 3.4.11.23
   Glycyl-L-glutamate + Water <-> L-glutamate + Glycine  (cytosol)
   Genes: (QOR44_RS04050 or SAG0077_RS112525) or SAG0077_RS117160

14. Hydrolysis of Glycylleucine, EC 3.4.11.2
   Glycylleucine + Water <-> Glycine + L-leucine  (cytosol)
   Genes: (SAG0077_RS112525 or QOR44_RS04050) or SAG0077_RS117160

15. Hydrolysis of Glycylphenylalanine, EC 3.4.11.2
   Glycylphenylalanine + Water <-> Glycine + L-phenylalanine  (cytosol)
   Genes: (SAG0077_RS112525 or QOR44_RS04050) or SAG0077_RS117160

16. Hydrolysis of Prolylglycine, EC 3.4.13.18
   Glycylproline + Water <-> Glycine + L-proline  (cytosol)
   Genes: (SAG0077_RS112525 or QOR44_RS04050) or SAG0077_RS117160

17. Hydrolysis of Glycyl-L-tyrosine, EC 3.4.11.23
   Glycyl-L-tyrosine + Water <-> Glycine + L-tyrosine  (cytosol)
   Genes: (SAG0077_RS112525 or QOR44_RS04050) or SAG0077_RS117160

18. Gly-Cys aminopeptidase
   Gly-Cys + Water -> L-cysteine + Glycine  (cytosol)
   Genes: (SAG0077_RS112525 or QOR44_RS04050) or SAG0077_RS117160

Genes: SAG0077_RS112525, QOR44_RS04050, SAG0077_RS117160

Subsystem: Peptide metabolism